Transport reactions in Homo sapiens (part 17 of 20)
Subsystem of blankName (saracardoso/Metabolic_Models), a genome-scale metabolic model of Homo sapiens. It holds 4034 reactions and 586 genes.

- 7Z,10Z-Hexadecadienoic Acid [mitochondria] + H+ [inner mitochondria] → H+ [mitochondria] + 7Z,10Z-Hexadecadienoic Acid [cytosol]. Transport of 7Z, 10Z-Hexadecadienoic Acid into Cytosol, encoded by UCP1. PMID 20388489, 18628202, 11446442, 10428973. Closed in the default model.
- ATP [cytosol] + H2O [cytosol] + 7Z,10Z-Hexadecadienoic Acid [cytosol] → ADP [cytosol] + H+ [cytosol] + Pi [cytosol] + 7Z,10Z-Hexadecadienoic Acid [extracellular]. Transport of 7Z, 10Z-Hexadecadienoic Acid into Extracellular Space, no gene assigned. PMID 24653705, 9831619, 5555776, 23104810. Closed in the default model.
- (Z,Z,Z)-7,10,13-Hexadecatrienoic Acid [mitochondria] + H+ [inner mitochondria] → H+ [mitochondria] + (Z,Z,Z)-7,10,13-Hexadecatrienoic Acid [cytosol]. Transport of 7, 10, 13-Hexadecatrienoic Acid into Cytosol, encoded by UCP1. PMID 20388489, 18628202, 11446442, 10428973. Closed in the default model.
- ATP [cytosol] + H2O [cytosol] + (Z,Z,Z)-7,10,13-Hexadecatrienoic Acid [cytosol] → ADP [cytosol] + H+ [cytosol] + Pi [cytosol] + (Z,Z,Z)-7,10,13-Hexadecatrienoic Acid [extracellular]. Transport of 7, 10, 13-Hexadecatrienoic Acid into Extracellular Space, no gene assigned. PMID 24653705, 9831619, 5555776, 23104810. Closed in the default model.
- Trans-Delta-2-Heptadecanoic Acid [mitochondria] + H+ [inner mitochondria] → H+ [mitochondria] + Trans-Delta-2-Heptadecanoic Acid [cytosol]. Transport of Trans-Delta-2-Heptadecanoic Acid, Mitochondrial, encoded by UCP1. PMID 20388489, 18628202, 11446442, 10428973. Closed in the default model.
- ATP [cytosol] + H2O [cytosol] + Trans-Delta-2-Heptadecanoic Acid [cytosol] → ADP [cytosol] + H+ [cytosol] + Pi [cytosol] + Trans-Delta-2-Heptadecanoic Acid [extracellular]. Transport of Trans-Delta-2-Heptadecanoic Acid, Extracellular, no gene assigned. PMID 24653705, 9831619, 5555776, 23104810. Closed in the default model.
- ATP [cytosol] + H2O [cytosol] + Trans,Cis,Cis-2,11,14-Eicosatrienoic Acid [cytosol] → ADP [cytosol] + H+ [cytosol] + Pi [cytosol] + Trans,Cis,Cis-2,11,14-Eicosatrienoic Acid [extracellular]. Transport of Trans, Cis, Cis-2, 11, 14-Eicosatrienoic Acid, no gene assigned. Closed in the default model.
- 5,8,11,14,17-Eicosapentenoic Acid [mitochondria] + H+ [inner mitochondria] → H+ [mitochondria] + 5,8,11,14,17-Eicosapentenoic Acid [cytosol]. Transport of 5, 8, 11, 14, 17-Eicosapentenoic Acid, Mitochondrial, encoded by UCP1. PMID 20388489, 18628202, 11446442, 10428973. Closed in the default model.
- ATP [cytosol] + H2O [cytosol] + 5,8,11,14,17-Eicosapentenoic Acid [cytosol] → ADP [cytosol] + H+ [cytosol] + Pi [cytosol] + 5,8,11,14,17-Eicosapentenoic Acid [extracellular]. Transport of 5, 8, 11, 14, 17-Eicosapentenoic Acid, Extracellular Space, no gene assigned. PMID 24653705, 9831619, 5555776, 23104810. Closed in the default model.
- 4-androstene-3,17-dione [cytosol] + ATP [cytosol] + H2O [cytosol] → ADP [cytosol] + H+ [cytosol] + Pi [cytosol] + 4-androstene-3,17-dione [extracellular]. Transport of Androst-4-Ene-3, 17-Dione, Extracellular, encoded by ABCB1. PMID 15290871.
- 5alpha-androstane-3alpha,17beta-diol [cytosol] + ATP [cytosol] + H2O [cytosol] → ADP [cytosol] + H+ [cytosol] + Pi [cytosol] + 5alpha-androstane-3alpha,17beta-diol [extracellular]. Transport of 5Alpha-Androstane-3Alpha, 17Beta-Diol, Extracellular, encoded by ABCB1. PMID 15290871.
- 2-hydroxyestradiol-17beta [cytosol] + ATP [cytosol] + H2O [cytosol] → ADP [cytosol] + H+ [cytosol] + Pi [cytosol] + 2-hydroxyestradiol-17beta [extracellular]. Transport of 2-Hydroxyestradiol-17Beta, Extracellular, encoded by ABCB1. PMID 15290871.
- 2-methoxyestrone [cytosol] + ATP [cytosol] + H2O [cytosol] → ADP [cytosol] + H+ [cytosol] + Pi [cytosol] + 2-methoxyestrone [extracellular]. Transport of 2-Methoxyestrone, Extracellular, encoded by ABCB1. PMID 15290871.
- 2-methoxyestradiol-17beta [cytosol] + ATP [cytosol] + H2O [cytosol] → ADP [cytosol] + H+ [cytosol] + Pi [cytosol] + 2-methoxyestradiol-17beta [extracellular]. Transport of 2-Methoxyestradiol-17Beta, Extracellular, encoded by ABCB1. PMID 15290871.
- 21-hydroxyallopregnanolone [cytosol] + ATP [cytosol] + H2O [cytosol] → ADP [cytosol] + H+ [cytosol] + Pi [cytosol] + 21-hydroxyallopregnanolone [extracellular]. Transport of 21-Hydroxyallopregnanolone, Extracellular, encoded by ABCB1. PMID 15290871.
- 11-deoxycortisol [cytosol] + ATP [cytosol] + H2O [cytosol] → ADP [cytosol] + H+ [cytosol] + Pi [cytosol] + 11-deoxycortisol [extracellular]. Transport of 11-Deoxycortisol, Extracellular, encoded by ABCB1. PMID 15290871.
- 11-deoxycorticosterone [cytosol] + ATP [cytosol] + H2O [cytosol] → ADP [cytosol] + H+ [cytosol] + Pi [cytosol] + 11-deoxycorticosterone [extracellular]. Transport of 11-Deoxycorticosterone, Extracellular, encoded by ABCB1. PMID 15290871.
- ATP [cytosol] + H2O [cytosol] + pregnenolone [cytosol] → ADP [cytosol] + H+ [cytosol] + Pi [cytosol] + pregnenolone [extracellular]. Transport of Pregnenolone, Extracellular, encoded by ABCB1. PMID 15290871.
- allopregnanolone [cytosol] + ATP [cytosol] + H2O [cytosol] → ADP [cytosol] + H+ [cytosol] + Pi [cytosol] + allopregnanolone [extracellular]. Transport of Allopregnanolone, Extracellular, encoded by ABCB1. PMID 15290871.
- 17alpha-hydroxyprogesterone [cytosol] + ATP [cytosol] + H2O [cytosol] → ADP [cytosol] + H+ [cytosol] + Pi [cytosol] + 17alpha-hydroxyprogesterone [extracellular]. Transport of 17Alpha-Hydroxyprogesterone, Extracellular, encoded by ABCB1. PMID 15290871.
- 17alpha-hydroxypregnenolone [cytosol] + ATP [cytosol] + H2O [cytosol] → ADP [cytosol] + H+ [cytosol] + Pi [cytosol] + 17alpha-hydroxypregnenolone [extracellular]. Transport of 17Alpha-Hydroxypregnenolone, Extracellular, encoded by ABCB1. PMID 15290871.
- 5alpha-pregnane-3,20-dione [cytosol] + ATP [cytosol] + H2O [cytosol] → ADP [cytosol] + H+ [cytosol] + Pi [cytosol] + 5alpha-pregnane-3,20-dione [extracellular]. Transport of 5Alpha-Pregnane-3, 20-Dione, Extracellular, encoded by ABCB1. PMID 15290871.
- ATP [cytosol] + H2O [cytosol] + pregnenolone sulfate [cytosol] → ADP [cytosol] + H+ [cytosol] + Pi [cytosol] + pregnenolone sulfate [extracellular]. Transport of Pregnenolone Sulfate, Extracellular, encoded by ABCB1. PMID 15290871.
- 17alpha-hydroxypregnenolone sulfate [cytosol] + ATP [cytosol] + H2O [cytosol] → ADP [cytosol] + H+ [cytosol] + Pi [cytosol] + 17alpha-hydroxypregnenolone sulfate [extracellular]. Transport of 17Alpha-Hydroxypregnenolone Sulfate, Extracellular, encoded by ABCB1. PMID 15290871.
- 4-hydroxy-2-nonenal [cytosol] + ATP [cytosol] + H2O [cytosol] → ADP [cytosol] + H+ [cytosol] + Pi [cytosol] + 4-hydroxy-2-nonenal [extracellular]. Transport (ATP-Dependent) into Extracellular Space (EC 3.6.3.44), encoded by ABCC1. PMID 17121932.
- D-glucarate [extracellular] ⇌ D-glucarate [cytosol]. Transport by Glut-5 Transporter into Extracellular Space, encoded by SLC2A5. PMID 23084044.
- 2-hydroxyphenylacetate [cytosol] + H+ [cytosol] ⇌ H+ [extracellular] + 2-hydroxyphenylacetate [extracellular]. 2-Hydroxyphenylacetate Proton Symport, Cytosol (EC 3.6.3.44), encoded by SLC16A1. PMID 15686408.
- N8-acetylspermidine [cytosol] ⇌ N8-acetylspermidine [extracellular]. N (8)-Acetylspermidinium Transport, Cytosol, encoded by SLC22A1. PMID 23851697.
- N-methylsalsolinol [cytosol] → N-methylsalsolinol [extracellular]. Facilitated Diffusion Through Uniport Oct2 into Extracellular Space, encoded by SLC22A2. PMID 17460754. Closed in the default model.
- H+ [cytosol] + N-methylsalsolinol [cytosol] ⇌ H+ [extracellular] + N-methylsalsolinol [extracellular]. Transport by Pmat Transporter into Extracellular Space (EC 3.6.3.44), encoded by SLC29A4. PMID 26376205.
- salsolinol [cytosol] ⇌ salsolinol [extracellular]. Facilitated Diffusion Through Uniport Oct2 into Extracellular Space (EC 3.6.3.44), encoded by SLC22A2. PMID 17460754.
- H+ [extracellular] + 2-oxobutyrate [extracellular] ⇌ 2-oxobutyrate [cytosol] + H+ [cytosol]. Transport by Monocarboxylate Transporter-2 into Extracellular Space, encoded by SLC16A7. PMID 9786900, 17502341.
- 2-oxobutyrate [cytosol] + H+ [cytosol] → 2-oxobutyrate [mitochondria] + H+ [mitochondria]. MAR05348, encoded by SLC16A8 or SLC16A6 or SLC16A7 or SLC16A3 or SLC16A1 or SLC16A4 or SLC16A5. PMID 12107270, 12739169, 12829793, 17245649, 18375207, 8476015, 8557697, 9786900. Closed in the default model.
- 2-oxobutyrate [mitochondria] + H+ [inner mitochondria] → 2-oxobutyrate [cytosol] + H+ [mitochondria]. MAR05349, encoded by SLC16A8 or SLC16A6 or SLC16A7 or SLC16A3 or SLC16A1 or SLC16A4 or SLC16A5. PMID 17603022, 6240978, 7876265. Closed in the default model.
- ATP [cytosol] + H2O [cytosol] + protoporphyrin [cytosol] → ADP [cytosol] + H+ [cytosol] + Pi [cytosol] + protoporphyrin [extracellular]. Transport by ABCg2 into Extracellular Space (EC 3.6.3.44), encoded by ABCG2. PMID 20705604.
- H+ [cytosol] + tyramine [cytosol] ⇌ H+ [extracellular] + tyramine [extracellular]. Tyraminium Proton Symport, Cytosol (EC 3.6.3.44), encoded by SLC29A4. PMID 16099839.
- H+ [cytosol] + tryptamine [cytosol] ⇌ H+ [extracellular] + tryptamine [extracellular]. Tryptaminium Transport, Cytosol, encoded by SLC29A4. PMID 16099839, 22396231.
- Na+ [extracellular] + selenomethionine [extracellular] → Na+ [cytosol] + selenomethionine [cytosol]. Transport in via Sodium Symport into Extracellular Space, encoded by (CLTRN and SLC6A19) or (ACE2 and SLC6A19) or SLC38A1 or SLC38A2 or SLC22A5 or SLC6A14. PMID 2723818. Closed in the default model.
- selenomethionine [extracellular] ⇌ selenomethionine [cytosol]. Assumed Passive Diffusion into Extracellular Space, no gene assigned.
- 5(S)-HEPE [cytosol] + ATP [cytosol] + H2O [cytosol] → ADP [cytosol] + H+ [cytosol] + Pi [cytosol] + 5(S)-HEPE [extracellular]. Transport (ATP-Dependent) into Extracellular Space, encoded by ABCC1 or ABCC4. PMID 18353444, 23945567.
- 5,15-DiHETE [cytosol] + ATP [cytosol] + H2O [cytosol] → ADP [cytosol] + H+ [cytosol] + Pi [cytosol] + 5,15-DiHETE [extracellular]. Transport (ATP-Dependent) into Extracellular Space (EC 3.6.3.44), encoded by ABCC1 or ABCC4. PMID 18353444, 23945567.
- 15-deoxy-prostaglandin J2 [cytosol] + ATP [cytosol] + H2O [cytosol] → ADP [cytosol] + H+ [cytosol] + Pi [cytosol] + 15-deoxy-prostaglandin J2 [extracellular]. Transport (ATP-Dependent) into Extracellular Space, encoded by ABCC1 or ABCC4. PMID 12835412, 18353444.
- 11-dehydro-thromboxane B2 [cytosol] + ATP [cytosol] + H2O [cytosol] → ADP [cytosol] + H+ [cytosol] + Pi [cytosol] + 11-dehydro-thromboxane B2 [extracellular]. Transport (ATP-Dependent) into Extracellular Space (EC 3.6.3.44), encoded by ABCC1 or ABCC4. PMID 12835412, 18353444.
- quinonoid dihydrobiopterin [extracellular] ⇌ quinonoid dihydrobiopterin [cytosol]. Transport by Ent1/Ent2 into Extracellular Space, encoded by SLC29A1 or SLC29A2. PMID 20956085.
- ATP [cytosol] + H2O [cytosol] + sphingosine-1-phosphate [cytosol] → ADP [cytosol] + H+ [cytosol] + Pi [cytosol] + sphingosine-1-phosphate [extracellular]. Export Mediated by ATP Binding Cassette (ABC) Transporters (EC 3.6.3.44), encoded by ABCC1 or ABCA1.
- tyramine [cytosol] → tyramine [extracellular]. Tyraminium Transport, Cytosol (EC 3.6.3.44), encoded by SLC22A2 or SLC22A3 or SLC22A1. PMID 16722235. Closed in the default model.
- 1,3-diaminopropane [cytosol] ⇌ 1,3-diaminopropane [extracellular]. Facilitated Diffusion Through Uniport Octs Transporters into Extracellular Space, encoded by SLC22A2 or SLC22A3 or SLC22A1. PMID 23458604, 21128598.
- 3,4-dihydroxyphenylacetate [cytosol] ⇌ 3,4-dihydroxyphenylacetate [extracellular]. (3, 4-Dihydroxyphenyl)Acetate (Dopac) Transport, Cytosol, encoded by SLC22A8 or SLC22A6. PMID 14737013.
- 3,4-dihydroxymandelate [cytosol] ⇌ 3,4-dihydroxymandelate [extracellular]. 3, 4-Dihydroxymandelate Transport, Cytosol, encoded by SLC22A8 or SLC22A6. PMID 14737013.
- 5-methoxytryptophol [cytosol] ⇌ 5-methoxytryptophol [extracellular]. 5-Methoxytryptophol Transport, Cytosol, encoded by SLC22A8 or SLC22A6. PMID 14737013.
- isobutyrylglycine [mitochondria] → isobutyrylglycine [cytosol]. Transport of Isobutyrylglycine into Cytosol, no gene assigned. PMID 20836999. Closed in the default model.
- isobutyrylglycine [cytosol] → isobutyrylglycine [extracellular]. Transport of Isobutyrylglycine into Extracellular Space (EC 3.1.2.2), no gene assigned. PMID 20836999. Closed in the default model.
- N-acetyl-L-cysteine [mitochondria] ⇌ N-acetyl-L-cysteine [cytosol]. Transport of N-Acetyl-L-Cysteine into Cytosol, no gene assigned.
- N-acetyl-L-cysteine [cytosol] ⇌ N-acetyl-L-cysteine [extracellular]. Transport of N-Acetyl-L-Cysteine into Extracellular Space, no gene assigned.
- 4-coumarate [mitochondria] → 4-coumarate [cytosol]. Transport of Trans-4-Coumarate, Mitochondrial, no gene assigned. Closed in the default model.
- 4-hydroxybenzoate [cytosol] → 4-hydroxybenzoate [extracellular]. Transport of 4-Hydroxybenzoate, Extracellular Space, no gene assigned.
- succinate semialdehyde [mitochondria] → succinate semialdehyde [cytosol]. Transport of Succinic Semialdehyde, Mitochondrial, no gene assigned. Closed in the default model.
- succinate semialdehyde [cytosol] → succinate semialdehyde [extracellular]. Transport of Succinic Semialdehyde, Extracellular Space (EC 3.1.2.2), no gene assigned. Closed in the default model.
- 15(R)-HEPE [endoplasmic reticulum] + ATP [endoplasmic reticulum] + H2O [endoplasmic reticulum] → 15(R)-HEPE [cytosol] + ADP [endoplasmic reticulum] + H+ [endoplasmic reticulum] + Pi [endoplasmic reticulum]. Transport of 15(R)-HEPE, Endoplasmatic Reticulum, Active Transport, no gene assigned. PMID 24653705, 9831619, 5555776, 23104810. Closed in the default model.
- 15(R)-HEPE [cytosol] + ATP [cytosol] + H2O [cytosol] → ADP [cytosol] + H+ [cytosol] + Pi [cytosol] + 15(R)-HEPE [extracellular]. Transport of 15(R)-HEPE, Extracellular Space, Active Transport (EC 3.1.2.2), no gene assigned. PMID 24653705, 9831619, 5555776, 23104810.
- ecgonine-methyl ester [endoplasmic reticulum] ⇌ ecgonine-methyl ester [cytosol]. Transport of Succinic Semialdehyde, Mitochondrial, no gene assigned.
- ecgonine-methyl ester [cytosol] ⇌ ecgonine-methyl ester [extracellular]. Transport of Succinic Semialdehyde, Extracellular Space, no gene assigned.
- 12-hydroxy-arachidonate [endoplasmic reticulum] + ATP [endoplasmic reticulum] + H2O [endoplasmic reticulum] → ADP [endoplasmic reticulum] + H+ [endoplasmic reticulum] + Pi [endoplasmic reticulum] + 12-hydroxy-arachidonate [cytosol]. Transport of 12 Hydroxy Arachidonic Acid, Endoplasmatic Reticulum, Active Transport, no gene assigned. PMID 9831619, 5555776, 23104810.
- ATP [cytosol] + H2O [cytosol] + 12-hydroxy-arachidonate [cytosol] → ADP [cytosol] + H+ [cytosol] + Pi [cytosol] + 12-hydroxy-arachidonate [extracellular]. Transport of 12 Hydroxy Arachidonic Acid, Extracellular Space, Active Transport, no gene assigned. PMID 9831619, 5555776, 23104810.
- 18-hydroxy-arachidonate [endoplasmic reticulum] + ATP [endoplasmic reticulum] + H2O [endoplasmic reticulum] → ADP [endoplasmic reticulum] + H+ [endoplasmic reticulum] + Pi [endoplasmic reticulum] + 18-hydroxy-arachidonate [cytosol]. Transport of 18 Hydroxy Arachidonic Acid, Endoplasmatic Reticulum, Active Transport, no gene assigned. PMID 9831619, 5555776, 23104810.
- ATP [cytosol] + H2O [cytosol] + 18-hydroxy-arachidonate [cytosol] → ADP [cytosol] + H+ [cytosol] + Pi [cytosol] + 18-hydroxy-arachidonate [extracellular]. Transport of 18 Hydroxy Arachidonic Acid, Extracellular Space, Active Transport, no gene assigned. PMID 9831619, 5555776, 23104810.
- squalene [endoplasmic reticulum] → squalene [cytosol]. Transport of Squalene, Endoplasmatic Reticulum, within Chylomicron, no gene assigned. PMID 10998465. Closed in the default model.
- squalene [cytosol] → squalene [extracellular]. Transport of Squalene, Extracellular Space, within Chylomicron, no gene assigned. PMID 10998465.
- 5-guanidino-2-oxopentanoate [peroxisome] ⇌ 5-guanidino-2-oxopentanoate [cytosol]. Transport of 5-Guanidino-2-Oxopentanoic Acid, Peroxisomal, no gene assigned.
- 5-guanidino-2-oxopentanoate [cytosol] ⇌ 5-guanidino-2-oxopentanoate [extracellular]. Transport of 5-Guanidino-2-Oxopentanoic Acid, Extracellular, no gene assigned.
- ATP [cytosol] + dehydroepiandrosterone [cytosol] + H2O [cytosol] → ADP [cytosol] + H+ [cytosol] + Pi [cytosol] + dehydroepiandrosterone [extracellular]. Transport of 3Beta-Hydroxyandrost-5-En-17-One, no gene assigned. PMID 15448171.
- 16alpha-hydroxydehydroepiandrosterone [endoplasmic reticulum] + ATP [cytosol] + H2O [cytosol] → ADP [cytosol] + H+ [cytosol] + Pi [cytosol] + 16alpha-hydroxydehydroepiandrosterone [cytosol]. Transport of 16Alpha-Hydroxydehydroepiandrosterone, Endoplasmatic Reticulum, no gene assigned. PMID 15290871.
- ATP [cytosol] + H2O [cytosol] + 16alpha-hydroxydehydroepiandrosterone [cytosol] → ADP [cytosol] + H+ [cytosol] + Pi [cytosol] + 16alpha-hydroxydehydroepiandrosterone [extracellular]. Transport of 16Alpha-Hydroxydehydroepiandrosterone, Extracellular, encoded by ABCB1. PMID 15290871.
- 5alpha-androstane-3,17-dione [endoplasmic reticulum] + ATP [cytosol] + H2O [cytosol] → 5alpha-androstane-3,17-dione [cytosol] + ADP [cytosol] + H+ [cytosol] + Pi [cytosol]. Transport of 5Alpha-Androstane-3, 17-Dione, Endoplasmatic Reticulum, no gene assigned. PMID 15290871.
- 5alpha-androstane-3,17-dione [cytosol] + ATP [cytosol] + H2O [cytosol] → ADP [cytosol] + H+ [cytosol] + Pi [cytosol] + 5alpha-androstane-3,17-dione [extracellular]. Transport of 5Alpha-Androstane-3, 17-Dione, Extracellular, encoded by ABCB1. PMID 15290871.
- ATP [cytosol] + estrone [cytosol] + H2O [cytosol] → ADP [cytosol] + H+ [cytosol] + Pi [cytosol] + estrone [extracellular]. Transport of Estrone, Extracellular, no gene assigned. PMID 15290871, 11105986.
- 2-hydroxyestrone [cytosol] + ATP [cytosol] + H2O [cytosol] → ADP [cytosol] + H+ [cytosol] + Pi [cytosol] + 2-hydroxyestrone [extracellular]. Transport of 2-Hydroxyestrone, Extracellular, no gene assigned. PMID 15290871, 11105986.
- cholesterol-ester-palm [endoplasmic reticulum] → cholesterol-ester-palm [cytosol]. Transport of Cholesterol-Ester-Palm, Endoplasmatic Reticulum, within Lipoproteins, no gene assigned. PMID 10998465. Closed in the default model.
- cholesterol-ester-palm [cytosol] → cholesterol-ester-palm [extracellular]. Transport of Cholesterol-Ester-Palm, Extracellular Space, within Lipoproteins, no gene assigned. PMID 10998465. Closed in the default model.
- 24-hydroxycholesterol [endoplasmic reticulum] → 24-hydroxycholesterol [cytosol]. Transport of (24S)-24-Hydroxycholesterol, Endoplasmatic Reticulum, within Lipoproteins, no gene assigned. PMID 10998465. Closed in the default model.
- 24-hydroxycholesterol [cytosol] → 24-hydroxycholesterol [extracellular]. Transport of (24S)-24-Hydroxycholesterol, Extracellular Space, within Lipoproteins, no gene assigned. PMID 10998465.
- 25-hydroxycholesterol [endoplasmic reticulum] → 25-hydroxycholesterol [cytosol]. Transport of 25-Hydroxycholesterol, Endoplasmatic Reticulum, within Lipoproteins, no gene assigned. PMID 10998465.
- 25-hydroxycholesterol [cytosol] → 25-hydroxycholesterol [extracellular]. Transport of 25-Hydroxycholesterol, Extracellular Space, within Lipoproteins, no gene assigned. PMID 10998465.
- desmosterol [endoplasmic reticulum] → desmosterol [cytosol]. Transport of Desmosterol, Endoplasmatic Reticulum, within Lipoproteins, no gene assigned. PMID 10998465. Closed in the default model.
- desmosterol [cytosol] → desmosterol [extracellular]. Transport of Desmosterol, Extracellular Space, within Lipoproteins, no gene assigned. PMID 10998465.
- 3-iodo-L-tyrosine [cytosol] + Na+ [extracellular] ⇌ Na+ [cytosol] + 3-iodo-L-tyrosine [extracellular]. Transport of 3-Iodo-L-Tyrosine, no gene assigned.
- 3,5-diiodo-L-tyrosine [cytosol] + Na+ [extracellular] ⇌ Na+ [cytosol] + 3,5-diiodo-L-tyrosine [extracellular]. Transport of 3, 5-Diiodo-L-Tyrosine, no gene assigned.
- 13-cis-retinoate [cytosol] ⇌ 13-cis-retinoate [extracellular]. Transport of 13-Cis-Retinoate, no gene assigned.
- 9-cis-retinoate [cytosol] ⇌ 9-cis-retinoate [extracellular]. Transport of 9-Cis-Retinoate, no gene assigned.
- 2,5-dihydroxybenzoate [cytosol] ⇌ 2,5-dihydroxybenzoate [extracellular]. 2, 5-Dihydroxybenzoate Diffusion, Cytosol, no gene assigned.
- formyl-N-acetyl-5-methoxykynurenamine [cytosol] ⇌ formyl-N-acetyl-5-methoxykynurenamine [extracellular]. Formyl-N-Acetyl-5-Methoxykynurenamine Diffusion, Cytosol, no gene assigned.
- peroxynitrite [cytosol] ⇌ peroxynitrite [extracellular]. Peroxynitrite Diffusion, Cytosol, no gene assigned. PMID 19267456.
- homocysteine-thiolactone [cytosol] ⇌ homocysteine-thiolactone [extracellular]. Transport of HomocysteineThiolactone, no gene assigned. PMID 22406444.
- ATP [cytosol] + gamma-glutamyl-cysteine [cytosol] + H2O [cytosol] → ADP [cytosol] + H+ [cytosol] + Pi [cytosol] + gamma-glutamyl-cysteine [extracellular]. Transport (ATP-Dependent) into Extracellular Space, no gene assigned. PMID 12897433.
- melatonin [cytosol] → melatonin [extracellular]. Melatonin Diffusion, Cytosol, no gene assigned. PMID 15649735.
- 6-hydroxymelatonin [cytosol] → 6-hydroxymelatonin [extracellular]. 6-Hydroxymelatonin Diffusion, Cytosol, no gene assigned.
- picolinic acid [cytosol] ⇌ picolinic acid [extracellular]. Assumed Passive Diffusion into Extracellular Space, no gene assigned.
- uroporphyrin I [cytosol] ⇌ uroporphyrin I [extracellular]. Assumed Passive Diffusion into Extracellular Space, no gene assigned.
- porphobilinogen [cytosol] ⇌ porphobilinogen [extracellular]. Assumed Passive Diffusion into Extracellular Space, no gene assigned.
- propane-1,2-diol [cytosol] ⇌ propane-1,2-diol [extracellular]. Assumed Passive Diffusion into Extracellular Space, no gene assigned.
- S-adenosylmethioninamine [cytosol] → S-adenosylmethioninamine [extracellular]. Assumed Passive Diffusion into Extracellular Space, no gene assigned. PMID 12031851. Closed in the default model.
- L-xylulose [cytosol] ⇌ L-xylulose [extracellular]. Assumed Passive Diffusion into Extracellular Space, no gene assigned.
- D-xylulose [cytosol] ⇌ D-xylulose [extracellular]. Assumed Passive Diffusion into Extracellular Space, no gene assigned.
- D-gluconic acid [cytosol] ⇌ D-gluconic acid [extracellular]. Assumed Passive Diffusion into Extracellular Space, no gene assigned.
- malonic-dialdehyde [cytosol] ⇌ malonic-dialdehyde [extracellular]. Assumed Passive Diffusion into Extracellular Space, no gene assigned. PMID 7132582.
- imidazole-4-acetate [extracellular] ⇌ imidazole-4-acetate [cytosol]. Assumed Passive Diffusion into Extracellular Space, no gene assigned.
- sphinganine [extracellular] ⇌ sphinganine [cytosol]. Passive Diffusion into Extracellular Space, no gene assigned. PMID 16009329, 25133174.
- sphinganine [cytosol] ⇌ sphinganine [endoplasmic reticulum]. MAR08737, no gene assigned.
- 2-arachidonoylglycerol [cytosol] ⇌ 2-arachidonoylglycerol [extracellular]. Assumed Passive Diffusion into Extracellular Space, no gene assigned. PMID 16808043, 25817877.
- 12,13-hydroxyoctadec-9(z)-enoate [cytosol] + ATP [cytosol] + H2O [cytosol] → ADP [cytosol] + H+ [cytosol] + Pi [cytosol] + 12,13-hydroxyoctadec-9(z)-enoate [extracellular]. Transport (ATP-Dependent) into Extracellular Space, no gene assigned. PMID 9831619, 5555776, 23104810.
- 9,10-hydroxyoctadec-12(Z)-enoate [cytosol] + ATP [cytosol] + H2O [cytosol] → ADP [cytosol] + H+ [cytosol] + Pi [cytosol] + 9,10-hydroxyoctadec-12(Z)-enoate [extracellular]. Transport (ATP-Dependent) into Extracellular Space, no gene assigned. PMID 9831619, 5555776, 23104810.
- fructose-1,6-bisphosphate [cytosol] ⇌ fructose-1,6-bisphosphate [extracellular]. Transport to Extracellular Space, no gene assigned.
- cocaine [extracellular] ⇌ cocaine [cytosol]. Transport of Cocaine, no gene assigned.
- cocaine [cytosol] ⇌ cocaine [endoplasmic reticulum]. Transport of Cocaine, Endoplasmic Reticulum, no gene assigned.
- 5-amino-2-oxopentanoic acid [peroxisome] ⇌ 5-amino-2-oxopentanoic acid [cytosol]. Transport of 5-Amino-2-Oxopentanoic Acid, Peroxisome, no gene assigned.
- 5-amino-2-oxopentanoic acid [cytosol] ⇌ 5-amino-2-oxopentanoic acid [extracellular]. Transport of 5-Amino-2-Oxopentanoic Acid, Extracellular, no gene assigned.
- lanosterol [endoplasmic reticulum] → lanosterol [cytosol]. Transport of Lanosterol, Endoplasmic Reticulum, no gene assigned. Closed in the default model.
- lanosterol [cytosol] → lanosterol [extracellular]. Transport of Lanosterol, no gene assigned. PMID 10998465.
- Dopamine 4-O-Sulphate [cytosol] → Dopamine 4-O-Sulphate [extracellular]. Dopamine 4-0-Sulfate Transport (Diffusion), no gene assigned. PMID 23826355.
- ATP [cytosol] + H2O [cytosol] + Dopamine-4-O-Glucuronide [cytosol] → ADP [cytosol] + H+ [cytosol] + Pi [cytosol] + Dopamine-4-O-Glucuronide [extracellular]. Dopamine 4-O-Glucuronide Transport (EC 3.6.3.44), encoded by ABCC1.
- ATP [cytosol] + H2O [cytosol] + Dopamine-3-O-Glucuronide [cytosol] → ADP [cytosol] + H+ [cytosol] + Pi [cytosol] + Dopamine-3-O-Glucuronide [extracellular]. Dopamine 3-O-Glucuronide Transport (EC 3.6.3.44), encoded by ABCC1. PMID 8640791.
- 5-S-glutathionyl-L-dopa [cytosol] + ATP [cytosol] + H2O [cytosol] → ADP [cytosol] + H+ [cytosol] + Pi [cytosol] + 5-S-glutathionyl-L-dopa [extracellular]. Transport of 5-S-Glutathionyl-L-Dopa (EC 3.6.3.44), encoded by RALBP1 or ABCC1. PMID 9164836.
- 5-S-cysteinyldopa [cytosol] → 5-S-cysteinyldopa [extracellular]. Transport of 5-S-Cysteinyldopa, no gene assigned. Closed in the default model.
- ATP [cytosol] + H2O [cytosol] + 4-S-Glutathionyl-5,6-Dihydroxyindoline [cytosol] → ADP [cytosol] + H+ [cytosol] + Pi [cytosol] + 4-S-Glutathionyl-5,6-Dihydroxyindoline [extracellular]. Transport of 4-S-Glutathionyl-5, 6-Dihydroxyindoline, no gene assigned. Closed in the default model.
- 5-S-Cysteinyldopamine [cytosol] → 5-S-Cysteinyldopamine [extracellular]. Transport of 5-S-Cysteinyldopamine, no gene assigned. Closed in the default model.
- 5-S-glutathionyl-dopamine [cytosol] + ATP [cytosol] + H2O [cytosol] → ADP [cytosol] + H+ [cytosol] + Pi [cytosol] + 5-S-glutathionyl-dopamine [extracellular]. Transport of 5-S-Glutathionyl-Dopamine (EC 3.6.3.44), encoded by RALBP1 or ABCC1.
- 6,7-dihydroxy-1,2,3,4-tetrahydroisoquinoline [cytosol] → 6,7-dihydroxy-1,2,3,4-tetrahydroisoquinoline [extracellular]. Transport of 6, 7-Dihydroxy-1, 2, 3, 4-Tetrahydroisoquinoline, no gene assigned. PMID 8420138. Closed in the default model.
- 1,2-dehydrosalsolinol [cytosol] → 1,2-dehydrosalsolinol [extracellular]. Transport of 6, 7-Dihydroxy-1, 2, 3, 4-Tetrahydroisoquinoline, no gene assigned. PMID 8420138. Closed in the default model.
- GA1 [extracellular] → GA1 [lysosome]. Ganglioside Ga1 (Asialo Gm1) Endocytosis, no gene assigned.
- Galactosyl Glucosyl Ceramide [extracellular] → Galactosyl Glucosyl Ceramide [Golgi apparatus]. Lactosylceramide Endocytosis, no gene assigned. Closed in the default model.
- Galactosyl Glucosyl Ceramide [extracellular] → Galactosyl Glucosyl Ceramide [lysosome]. Lactosylceramide Endocytosis, no gene assigned. Closed in the default model.
- GD3 [extracellular] → GD3 [Golgi apparatus]. Ganglioside Gd3 Endocytosis, no gene assigned.
- GD3 [extracellular] → GD3 [lysosome]. Ganglioside Gd3 Endocytosis, no gene assigned. Closed in the default model.
- GD3 [lysosome] → GD3 [cytosol]. Transport of Gd3, Lysosomal, no gene assigned.
- Ganglioside Gm1 [extracellular] → Ganglioside Gm1 [lysosome]. Ganglioside Gm1 Endocytosis, no gene assigned.
- GM2 [extracellular] → GM2 [Golgi apparatus]. Ganglioside Gm2 Endocytosis, no gene assigned.
- GM2 [extracellular] → GM2 [lysosome]. Ganglioside Gm2 Endocytosis, no gene assigned. Closed in the default model.
- 19-hydroxytestosterone [cytosol] ⇌ 19-hydroxytestosterone [endoplasmic reticulum]. Omega Hydroxy Testosterone Transport, no gene assigned.
- UDP-galactose [cytosol] → UDP-galactose [nucleus]. UDPgalactose Transport (Nuclear), no gene assigned. Closed in the default model.
- UDP-galactose [cytosol] → UDP-galactose [endoplasmic reticulum]. UDPgalactose Transport, Endoplasmatic Reticulum, no gene assigned. Closed in the default model.
- (9Z,12Z,15Z,18Z)-tetracosatetraenoyl-CoA [cytosol] ⇌ (9Z,12Z,15Z,18Z)-tetracosatetraenoyl-CoA [mitochondria]. Fatty Acid Intracellular Transport, Mitochondrial, no gene assigned.
- (6Z,9Z,12Z,15Z,18Z)-tetracosapentaenoyl-CoA [cytosol] ⇌ (6Z,9Z,12Z,15Z,18Z)-tetracosapentaenoyl-CoA [mitochondria]. Fatty Acid Intracellular Transport, Mitochondrial, no gene assigned.
- (9Z,12Z,15Z,18Z,21Z)-tetracosapentaenoyl-CoA [cytosol] ⇌ (9Z,12Z,15Z,18Z,21Z)-tetracosapentaenoyl-CoA [mitochondria]. Fatty Acid Intracellular Transport, Mitochondrial, no gene assigned.
- 3,4-Dihydroxyphenylethanol [extracellular] ⇌ 3,4-Dihydroxyphenylethanol [cytosol]. Transport of 3, 4-Dihydroxyphenylethanol via Passive Diffusion, no gene assigned.
- D-galactosyl-N-acylsphingosine [cytosol] ⇌ D-galactosyl-N-acylsphingosine [endoplasmic reticulum]. Galactocerebroside Intracellular Transport, no gene assigned.
- D-galactosyl-N-acylsphingosine [cytosol] → D-galactosyl-N-acylsphingosine [nucleus]. Galactocerebroside Intracellular Transport, no gene assigned. Closed in the default model.
- ceramide pool [cytosol] → ceramide pool [nucleus]. Ceramide Transport Protei, no gene assigned. Closed in the default model.
- GD1a [Golgi apparatus] → GD1a [cytosol]. Transport of Gd1A, no gene assigned. Closed in the default model.
- ADP [Golgi apparatus] + ATP [cytosol] → ADP [cytosol] + ATP [Golgi apparatus]. ADP/ATP Transporter, Golgi, no gene assigned. Closed in the default model.
- GD1b [cytosol] ⇌ GD1b [lysosome]. Transport of Gd1B, no gene assigned.
- PAP [lysosome] → PAP [cytosol]. Adenosine 3', 5'-Bisphosphate Lysosome Transport, no gene assigned. Closed in the default model.
- ATP [cytosol] + H2O [cytosol] + Cholic acid-24glucuronide, CA-24G [cytosol] → ADP [cytosol] + H+ [cytosol] + Pi [cytosol] + Cholic acid-24glucuronide, CA-24G [extracellular]. Glucuronidated bile acid excretion (CA-24G), encoded by ABCC2 or ABCC3 or ABCG2. PMID 10529008, 25210150. Closed in the default model.
- Cholic acid-24glucuronide, CA-24G [cytosol] → Cholic acid-24glucuronide, CA-24G [endoplasmic reticulum]. Glucuronidated Compound Transport (CA-24G), no gene assigned. Closed in the default model.
- ATP [cytosol] + H2O [cytosol] + Chenodeoxycholic acid-24glucuronide, CDCA-24G [cytosol] → ADP [cytosol] + H+ [cytosol] + Pi [cytosol] + Chenodeoxycholic acid-24glucuronide, CDCA-24G [extracellular]. Glucuronidated bile acid excretion (CDCA-24G), encoded by ABCC2 or ABCB11 or ABCC3 or ABCG2. PMID 10529008, 25210150. Closed in the default model.
- Chenodeoxycholic acid-24glucuronide, CDCA-24G [cytosol] → Chenodeoxycholic acid-24glucuronide, CDCA-24G [endoplasmic reticulum]. Glucuronidated Compound Transport (CDCA-24G), no gene assigned. Closed in the default model.
- ATP [cytosol] + H2O [cytosol] + Chenodeoxycholic acid-3glucuronide, CDCA-3G [cytosol] → ADP [cytosol] + H+ [cytosol] + Pi [cytosol] + Chenodeoxycholic acid-3glucuronide, CDCA-3G [extracellular]. Glucuronidated bile acid excretion (CDCA-3G), encoded by ABCC2 or ABCB11 or ABCC3 or ABCG2. PMID 10529008, 25210150. Closed in the default model.
- Chenodeoxycholic acid-3glucuronide, CDCA-3G [cytosol] → Chenodeoxycholic acid-3glucuronide, CDCA-3G [endoplasmic reticulum]. Glucuronidated Compound Transport (CDCA-3G), no gene assigned. Closed in the default model.
- ATP [cytosol] + H2O [cytosol] + Deoxycholic acid-24glucuronide, CDA-24G [cytosol] → ADP [cytosol] + H+ [cytosol] + Pi [cytosol] + Deoxycholic acid-24glucuronide, CDA-24G [extracellular]. Glucuronidated bile acid excretion (DCA-24g), encoded by ABCC2 or ABCB11 or ABCC3 or ABCG2. PMID 10529008, 25210150. Closed in the default model.
- Deoxycholic acid-24glucuronide, CDA-24G [cytosol] → Deoxycholic acid-24glucuronide, CDA-24G [endoplasmic reticulum]. Glucuronidated Compound Transport (DCA-24g), no gene assigned. Closed in the default model.
- ATP [cytosol] + H2O [cytosol] + Deoxycholic acid-3glucuronide, CDA-3G [cytosol] → ADP [cytosol] + H+ [cytosol] + Pi [cytosol] + Deoxycholic acid-3glucuronide, CDA-3G [extracellular]. Glucuronidated bile acid excretion (DCA-3G), encoded by ABCC2 or ABCB11 or ABCC3 or ABCG2. PMID 10529008, 25210150. Closed in the default model.
- Deoxycholic acid-3glucuronide, CDA-3G [cytosol] → Deoxycholic acid-3glucuronide, CDA-3G [endoplasmic reticulum]. Glucuronidated Compound Transport (DCA-3G), no gene assigned. Closed in the default model.
- ATP [cytosol] + H2O [cytosol] + Hyocholic acid-24glucuronide, HCA-24G [cytosol] → ADP [cytosol] + H+ [cytosol] + Pi [cytosol] + Hyocholic acid-24glucuronide, HCA-24G [extracellular]. Glucuronidated bile acid excretion (HCA-24G), encoded by ABCC2 or ABCB11 or ABCC3 or ABCG2. PMID 10529008, 25210150. Closed in the default model.
- Hyocholic acid-24glucuronide, HCA-24G [cytosol] → Hyocholic acid-24glucuronide, HCA-24G [endoplasmic reticulum]. Glucuronidated Compound Transport (HCA-24G), no gene assigned. Closed in the default model.
- ATP [cytosol] + H2O [cytosol] + Hyocholic acid-6glucuronide, HCA-6G [cytosol] → ADP [cytosol] + H+ [cytosol] + Pi [cytosol] + Hyocholic acid-6glucuronide, HCA-6G [extracellular]. Glucuronidated bile acid excretion (HCA-6G), encoded by ABCC2 or ABCB11 or ABCC3 or ABCG2. PMID 10529008, 25210150. Closed in the default model.
- Hyocholic acid-6glucuronide, HCA-6G [cytosol] → Hyocholic acid-6glucuronide, HCA-6G [endoplasmic reticulum]. Glucuronidated Compound Transport (HCA-6G), no gene assigned. Closed in the default model.
- ATP [cytosol] + H2O [cytosol] + Hyodeoxycholic acid-24glucuronide, HDCA-24G [cytosol] → ADP [cytosol] + H+ [cytosol] + Pi [cytosol] + Hyodeoxycholic acid-24glucuronide, HDCA-24G [extracellular]. Glucuronidated bile acid excretion (HDCA-24G), encoded by ABCC2 or ABCB11 or ABCC3 or ABCG2. PMID 10529008, 25210150. Closed in the default model.
- Hyodeoxycholic acid-24glucuronide, HDCA-24G [cytosol] → Hyodeoxycholic acid-24glucuronide, HDCA-24G [endoplasmic reticulum]. Glucuronidated Compound Transport (HDCA-24G), no gene assigned. Closed in the default model.
- ATP [cytosol] + H2O [cytosol] + Hyodeoxycholic acid-6glucuronide, HDCA-6G [cytosol] → ADP [cytosol] + H+ [cytosol] + Pi [cytosol] + Hyodeoxycholic acid-6glucuronide, HDCA-6G [extracellular]. Glucuronidated bile acid excretion (HDCA-6G), encoded by ABCC2 or ABCB11 or ABCC3 or ABCG2. PMID 10529008, 25210150. Closed in the default model.
- Hyodeoxycholic acid-6glucuronide, HDCA-6G [cytosol] → Hyodeoxycholic acid-6glucuronide, HDCA-6G [endoplasmic reticulum]. Glucuronidated Compound Transport (HDCA-6G), no gene assigned. Closed in the default model.
- ATP [cytosol] + H2O [cytosol] + Lithocholic acid-24glucuronide, CDCA-24G [cytosol] → ADP [cytosol] + H+ [cytosol] + Pi [cytosol] + Lithocholic acid-24glucuronide, CDCA-24G [extracellular]. Glucuronidated bile acid excretion (LCA-24G), encoded by ABCC2 or ABCB11 or ABCC3 or ABCG2. PMID 10529008, 25210150. Closed in the default model.
- Lithocholic acid-24glucuronide, CDCA-24G [cytosol] → Lithocholic acid-24glucuronide, CDCA-24G [endoplasmic reticulum]. Glucuronidated Compound Transport (LCA-24G), no gene assigned. Closed in the default model.
- ATP [cytosol] + H2O [cytosol] + Lithocholic acid-3glucuronide, CDCA-3G [cytosol] → ADP [cytosol] + H+ [cytosol] + Pi [cytosol] + Lithocholic acid-3glucuronide, CDCA-3G [extracellular]. Glucuronidated bile acid excretion (LCA-3G), encoded by ABCC2 or ABCB11 or ABCC3 or ABCG2. PMID 10529008, 25210150. Closed in the default model.
- Lithocholic acid-3glucuronide, CDCA-3G [cytosol] → Lithocholic acid-3glucuronide, CDCA-3G [endoplasmic reticulum]. Glucuronidated Compound Transport (LCA-3G), no gene assigned. Closed in the default model.
- hyodeoxycholate [cytosol] → hyodeoxycholate [endoplasmic reticulum]. Bile salt transport (hyodeoxycholic acid), no gene assigned. PMID 15975683. Closed in the default model.
- 1-alpha,25-dihydroxyvitamin D2 [mitochondria] → 1-alpha,25-dihydroxyvitamin D2 [cytosol]. 1A25HVITD2tm, no gene assigned. Closed in the default model.
- 1-alpha,25-dihydroxyvitamin D2 [cytosol] → 1-alpha,25-dihydroxyvitamin D2 [extracellular]. 1A25HVITD2t, no gene assigned. Closed in the default model.
- H+ [inner mitochondria] → H+ [mitochondria]. Htmi, encoded by SLC25A14 or UCP1 or SLC25A27 or UCP3 or UCP2. Closed in the default model.
- biomass [cytosol] → biomass [extracellular]. MAR10023, no gene assigned.
- acyl-CoA pool [cytosol] ⇌ acyl-CoA pool [peroxisome]. acyl-CoA pool transport (Cytosol to Peroxisome), no gene assigned.
- TAG-chylomicron pool [cytosol] → TAG-chylomicron pool [extracellular]. TAG-chylomicron pool transport (Cytosol to Extracellular), no gene assigned.
- TAG-chylomicron pool [cytosol] ⇌ TAG-chylomicron pool [lysosome]. TAG-chylomicron pool transport (Cytosol to Lysosome), no gene assigned.
- 1,2-diacylglycerol-LD-PC pool [cytosol] ⇌ 1,2-diacylglycerol-LD-PC pool [Golgi apparatus]. 1,2-diacylglycerol-LD-PC pool transport(Cytosol to Golgi apparatus), no gene assigned.
- 1,2-diacylglycerol-LD-PC pool [cytosol] ⇌ 1,2-diacylglycerol-LD-PC pool [nucleus]. 1,2-diacylglycerol-LD-PC pool transport(Cytosol to Nucleus), no gene assigned.
- 1,2-diacylglycerol-LD-PC pool [cytosol] → 1,2-diacylglycerol-LD-PC pool [extracellular]. 1,2-diacylglycerol-LD-PC pool transport(Cytosol to Extracellular), no gene assigned. Closed in the default model.